A KEGG organism pathway
Organism: Pseudomonas sp. AN-1 (Prokaryotes > Bacteria > other Gammaproteobacteria > Pseudomonas)
Projected from a reference pathway through KEGG orthologs, so not all of it need apply to this organism.
Only part of this genome's gene assignments is listed here.

[Reaction sequence 1 (genes listed for only part of it)]
Step 1: Nitrate => Nitrite. Reaction R00791 or R00794 or R00796 or R00798.
Step 2: Nitrite => Ammonia. Ammonia + 3 NAD+ + 2 H2O <=> Nitrite + 3 NADH + 3 H+ (R00787, EC 1.7.1.4). Catalysed by nitrite reductase [NAD(P)H] small subunit: nirD (SK095_01995); nitrite reductase [NAD(P)H] large subunit: nirB (SK095_02000). Alternatively: Ammonia + 3 NADP+ + 2 H2O <=> Nitrite + 3 NADPH + 3 H+ (R00789, EC 1.7.1.4). Catalysed by nitrite reductase [NAD(P)H] small subunit: nirD; nitrite reductase [NAD(P)H] large subunit: nirB.

[Further reactions]
Nitrogen => Ammonia. 16 ATP + Nitrogen + 8 Reduced ferredoxin + 8 H+ + 16 H2O <=> 16 Orthophosphate + 16 ADP + 8 Oxidized ferredoxin + 2 Ammonia + Hydrogen (R05185, EC 1.18.6.1). Catalysed by nitrogenase molybdenum-iron protein alpha chain: nifD (SK095_09435); nitrogenase iron protein NifH: nifH (SK095_09440); nitrogenase molybdenum-iron protein beta chain: nifK (SK095_09430).
Carbamoyl phosphate => Carbamate. ATP + Carbamate <=> ADP + Carbamoyl phosphate (R01395, EC 2.7.2.2). Catalysed by carbamate kinase: arcC (SK095_02585).
Ammonia => L-Glutamine. ATP + L-Glutamate + Ammonia <=> ADP + Orthophosphate + L-Glutamine (R00253, EC 6.3.1.2). Catalysed by glutamine synthetase: SK095_05720, SK095_08725, SK095_14105, SK095_15415, SK095_15425, glnA (SK095_18080), glnT (SK095_20340).
L-Glutamate <=> Ammonia. L-Glutamate + NAD+ + H2O <=> 2-Oxoglutarate + Ammonia + NADH + H+ (R00243, EC 1.4.1.2). Catalysed by glutamate dehydrogenase: SK095_08730.
L-Glutamate <=> Ammonia. L-Glutamate + NADP+ + H2O <=> 2-Oxoglutarate + Ammonia + NADPH + H+ (R00248, EC 1.4.1.13, 1.4.1.4). Catalysed by glutamate dehydrogenase (NADP+): gdhA (SK095_12005); glutamate synthase (NADPH) large chain: gltB (SK095_18380); glutamate synthase (NADPH) small chain: SK095_18385.
L-Glutamine => L-Glutamate. 2 L-Glutamate + NADP+ <=> L-Glutamine + 2-Oxoglutarate + NADPH + H+ (R00114, EC 1.4.1.13). Catalysed by glutamate synthase (NADPH) large chain: gltB; glutamate synthase (NADPH) small chain: SK095_18385.
CO2 => HCO3-. HCO3- + H+ <=> CO2 + H2O (R10092, EC 4.2.1.1). Catalysed by carbonic anhydrase: SK095_15330.
2-Nitropropane => Nitrite. Ethylnitronate + Oxygen + Reduced FMN <=> Acetaldehyde + Nitrite + FMN + H2O (R00025, EC 1.13.12.16). Catalysed by nitronate monooxygenase: SK095_01190.

[Other genes on the map]
SK095_02070: ABC transporter ATP-binding protein [K15578; EC 7.3.2.4]

This pathway is Nitrogen metabolism - Pseudomonas sp. AN-1.
KEGG pathway psao00910
Class: Metabolism > Energy metabolism

[Modules complete in this genome]
Assimilatory nitrate reduction, nitrate => ammonia (M00531)
Nitrogen fixation, nitrogen => ammonia (M00175)
